SRR9275485.asm1 (Gibbons-Lab/2021_microbiome_course_data): Anaplerotic Reactions
Organism: an organism or community that the file does not name
5 reactions and 6 genes.
The model file names no subsystems; reactions are grouped by the subsystem or pathway that their identifiers have in BiGG, VMH, KEGG or MetaCyc, so a group may be only a fragment of its pathway.

reaction | equation | compartment | EC | gene rule | PMID
ME1: Malic enzyme (NAD) | L-Malate + NAD+ => CO2 + NADH + Pyruvate | cytosol | 1.1.1.38, 1.1.1.39 | k141_141_23 | -
ME2: Malic enzyme (NADP) | L-Malate + NADP+ => CO2 + NADPH + Pyruvate | cytosol | 1.1.1.40 | k141_141_23 | -
PPA: Inorganic diphosphatase | H2O + Diphosphate => H+ + 2 Phosphate | cytosol | 3.6.1.1 | k141_103_91 or k141_150_114 or k141_26_38 or k141_72_67 | -
PPA2: Inorganic triphosphatase | H2O + Inorganic triphosphate => H+ + Phosphate + Diphosphate | cytosol | 3.6.1.25 | k141_26_38 or k141_72_67 | -
PPCK: Phosphoenolpyruvate carboxykinase | ATP + Oxaloacetate => ADP + CO2 + Phosphoenolpyruvate | cytosol | 4.1.1.49 | k141_135_165 | -

Genes: k141_141_23, k141_103_91, k141_150_114, k141_26_38, k141_72_67, k141_135_165